One subsystem of The Consensus Genome-Scale Metabolic Model of Yeast (hongzhonglu/digital_cell_course), a genome-scale metabolic model of Saccharomyces cerevisiae S288C: 26 reactions and 10 genes.

1. acetyl-CoA ACP transacylase
   acetyl-CoA + ACP1 ⇌ acetyl-ACP + CoA  (mitochondrion)
   Genes: ACP1
   Evidence: PMID 15387819

2. acetyl-CoA carboxylase, reaction, EC 6.3.4.14
   acetyl-CoA + ATP + bicarbonate → ADP + H+ + malonyl-CoA + phosphate  (cytoplasm)
   Genes: BPL1 and ACC1

3. fatty-acyl-CoA synthase (n-C16:0CoA), EC 2.3.1.86
   acetyl-CoA + 21 H+ + 7 malonyl-CoA + 14 NADPH → 7 CO2 + 7 CoA + 7 H2O + 14 NADP(+) + palmitoyl-CoA  (cytoplasm)
   Genes: FAS1 and FAS2
   Evidence: PMID 22345606

4. fatty-acyl-CoA synthase (n-C18:0CoA), EC 2.3.1.86
   acetyl-CoA + 24 H+ + 8 malonyl-CoA + 16 NADPH → 8 CO2 + 8 CoA + 8 H2O + 16 NADP(+) + stearoyl-CoA  (cytoplasm)
   Genes: FAS1 and FAS2
   Evidence: PMID 22345606

5. fatty-acid--CoA ligase (decanoate), EC 6.2.1.3
   ATP + CoA + decanoate ⇌ AMP + decanoyl-CoA + diphosphate  (peroxisome)
   Genes: FAA2

6. fatty-acid--CoA ligase (dodecanoate), EC 6.2.1.3
   ATP + CoA + laurate ⇌ AMP + diphosphate + lauroyl-CoA  (peroxisome)
   Genes: FAA2

7. fatty-acid--CoA ligase (hexadecanoate), EC 6.2.1.3
   ATP + CoA + palmitate ⇌ AMP + diphosphate + palmitoyl-CoA  (peroxisome)
   Genes: FAA2

8. fatty-acid--CoA ligase (octanoate), EC 6.2.1.3
   ATP + CoA + octanoate ⇌ AMP + diphosphate + octanoyl-CoA  (peroxisome)
   Genes: FAA2

9. fatty-acid--CoA ligase (tetradecanoate), EC 6.2.1.3
   ATP + CoA + myristate ⇌ AMP + diphosphate + myristoyl-CoA  (peroxisome)
   Genes: FAA2

10. malonyl-CoA-ACP transacylase, EC 2.3.1.39
   malonyl-CoA + ACP1 ⇌ carboxyacetyl-ACP + CoA  (mitochondrion)
   Genes: ACP1 and MCT1
   Evidence: PMID 15387819

11. fatty-acid--CoA ligase (dodecanoate), ER membrane, EC 6.2.1.3
   CoA + ATP + laurate ⇌ lauroyl-CoA + AMP + diphosphate  (endoplasmic reticulum membrane)
   Genes: FAA1
   Evidence: PMID 22345606

12. fatty-acid--CoA ligase (tetradecanoate), ER membrane, EC 6.2.1.3
   CoA + ATP + myristate ⇌ myristoyl-CoA + AMP + diphosphate  (endoplasmic reticulum membrane)
   Genes: FAA4 or FAA1
   Evidence: PMID 22345606

13. fatty-acid--CoA ligase (hexadecanoate), ER membrane, EC 6.2.1.3
   CoA + ATP + palmitate ⇌ palmitoyl-CoA + AMP + diphosphate  (endoplasmic reticulum membrane)
   Genes: FAA4 or FAA1
   Evidence: PMID 22345606

14. fatty-acid--CoA ligase (hexadecenoate), ER membrane, EC 6.2.1.3
   CoA + ATP + palmitoleate ⇌ palmitoleoyl-CoA(4-) + AMP + diphosphate  (endoplasmic reticulum membrane)
   Genes: FAA4 or FAA1
   Evidence: PMID 22345606

15. fatty-acid--CoA ligase (octadecanoate), ER membrane, EC 6.2.1.3
   CoA + ATP + stearate ⇌ stearoyl-CoA + AMP + diphosphate  (endoplasmic reticulum membrane)
   Genes: FAA4 or FAA1
   Evidence: PMID 22345606

16. fatty-acid--CoA ligase (octadecenoate), ER membrane, EC 6.2.1.3
   CoA + ATP + oleate ⇌ oleoyl-CoA + AMP + diphosphate  (endoplasmic reticulum membrane)
   Genes: FAA4 or FAA1
   Evidence: PMID 22345606

17. fatty-acid--CoA ligase (dodecanoate), lipid particle, EC 6.2.1.3
   CoA + ATP + laurate ⇌ diphosphate + AMP + lauroyl-CoA  (lipid particle)
   Genes: FAA1
   Evidence: PMID 22345606

18. fatty-acid--CoA ligase (tetradecanoate), lipid particle, EC 6.2.1.3
   CoA + ATP + myristate ⇌ diphosphate + AMP + myristoyl-CoA  (lipid particle)
   Genes: FAA4 or FAA1
   Evidence: PMID 22345606

19. fatty-acid--CoA ligase (hexadecanoate), lipid particle, EC 6.2.1.3
   CoA + ATP + palmitate ⇌ diphosphate + AMP + palmitoyl-CoA  (lipid particle)
   Genes: FAA4 or FAA1
   Evidence: PMID 22345606

20. fatty-acid--CoA ligase (hexadecenoate), lipid particle, EC 6.2.1.3
   CoA + ATP + palmitoleate ⇌ diphosphate + AMP + palmitoleoyl-CoA(4-)  (lipid particle)
   Genes: FAA4 or FAA1
   Evidence: PMID 22345606

21. fatty-acid--CoA ligase (octadecanoate), lipid particle, EC 6.2.1.3
   CoA + ATP + stearate ⇌ diphosphate + AMP + stearoyl-CoA  (lipid particle)
   Genes: FAA4 or FAA1
   Evidence: PMID 22345606

22. fatty-acid--CoA ligase (octadecenoate), lipid particle, EC 6.2.1.3
   CoA + ATP + oleate ⇌ diphosphate + AMP + oleoyl-CoA  (lipid particle)
   Genes: FAA4 or FAA1
   Evidence: PMID 22345606

23. fatty-acid--CoA ligase (hexadecenoate), peroxisome, EC 6.2.1.3
   ATP + CoA + palmitoleate ⇌ AMP + diphosphate + palmitoleoyl-CoA(4-)  (peroxisome)
   Genes: FAA2
   Evidence: PMID 22345606

24. fatty-acid--CoA ligase (octadecanoate), peroxisome, EC 6.2.1.3
   ATP + CoA + stearate ⇌ AMP + diphosphate + stearoyl-CoA  (peroxisome)
   Genes: FAA2
   Evidence: PMID 22345606

25. fatty-acid--CoA ligase (octadecenoate), peroxisome, EC 6.2.1.3
   ATP + CoA + oleate ⇌ AMP + diphosphate + oleoyl-CoA  (peroxisome)
   Genes: FAA2
   Evidence: PMID 22345606

26. long-chain-fatty-acid---CoA ligase, EC 6.2.1.3
   ATP + CoA + (9Z,12Z)-octadecadienoate → AMP + diphosphate + trans-2,cis-9-octadecadienoyl-CoA  (cytoplasm)
   Genes: FAA1 or FAA2 or FAA4 or FAA3
   Note: metabolites observed in metabolomics data (PR #156)

Genes: ACP1, BPL1, ACC1, FAA2, MCT1, FAS1, FAS2, FAA1, FAA4, FAA3

Subsystem: Fatty acid biosynthesis